ecModel_batch (SysBioChalmers/EnzymeConstrained_humanModels): Porphyrin metabolism
Organism: Homo sapiens
20 reactions and 13 genes.

1. (arm) (arm_HMR_3991)
   4 Fe2+ + 4 H+ + O2 -> pmet_HMR_3991  (extracellular)
   Genes: HPS3 or FXN or FTH1

2. (No1) (HMR_3991No1)
   pmet_HMR_3991 + 0.0022002 prot_Q969F9 -> 4 Fe3+ + 2 H2O  (extracellular)
   Genes: HPS3

3. (No2) (HMR_3991No2)
   pmet_HMR_3991 + 0.0022002 prot_Q16595 -> 4 Fe3+ + 2 H2O  (extracellular)
   Genes: FXN

4. (No3) (HMR_3991No3)
   pmet_HMR_3991 + 0.0022002 prot_P02794 -> 4 Fe3+ + 2 H2O  (extracellular)
   Genes: FTH1

5. (arm) (arm_HMR_4657)
   2-amino-3-oxoadipate + H+ -> pmet_HMR_4657  (mitochondria)
   Genes: ALAS1 or CPNE7

6. (No1) (HMR_4657No1)
   0.00030193 prot_P13196 [extracellular] + pmet_HMR_4657 [mitochondria] -> 5-aminolevulinate [mitochondria] + CO2 [mitochondria]
   Genes: ALAS1

7. (No2) (HMR_4657No2)
   0.00030193 prot_Q9UBL6 [extracellular] + pmet_HMR_4657 [mitochondria] -> 5-aminolevulinate [mitochondria] + CO2 [mitochondria]
   Genes: CPNE7

8. (No1) (HMR_4744No1)
   2 5-aminolevulinate [cytosol] + 7.8324e-05 prot_P13716 [extracellular] -> H+ [cytosol] + 2 H2O [cytosol] + porphobilinogen [cytosol]
   Genes: ALAD

9. (No1) (HMR_4746No1)
   H2O [cytosol] + 4 porphobilinogen [cytosol] + 0.0044444 prot_P08397 [extracellular] -> 4 H+ [cytosol] + hydroxymethylbilane [cytosol] + 4 NH3 [cytosol]
   Genes: HMBS

10. (reversible) (HMR_4771_REV)
   hydroxymethylbilane -> H2O + uroporphyrinogen I  (cytosol)

11. HMR 4771 (HMR_4771)
   H2O + uroporphyrinogen I -> hydroxymethylbilane  (cytosol)

12. (No1) (HMR_4748No1)
   hydroxymethylbilane [cytosol] + 3.1211e-07 prot_P10746 [extracellular] -> H2O [cytosol] + uroporphyrinogen III [cytosol]
   Genes: UROS

13. (No1) (HMR_4750No1)
   4 H+ [cytosol] + uroporphyrinogen III [cytosol] + 0.00087627 prot_P06132 [extracellular] -> 4 CO2 [cytosol] + coproporphyrinogen III [cytosol]
   Genes: UROD

14. (No1) (HMR_4752No1)
   coproporphyrinogen III [cytosol] + 2 H+ [cytosol] + O2 [cytosol] + 0.01634 prot_P36551 [extracellular] -> 2 CO2 [cytosol] + 2 H2O [cytosol] + protoporphyrinogen IX [cytosol]
   Genes: CPOX

15. (No1) (HMR_4757No1)
   3 O2 [cytosol] + protoporphyrinogen IX [cytosol] + 0.0055556 prot_P50336 [extracellular] -> 3 H2O2 [cytosol] + protoporphyrin [cytosol]
   Genes: PPOX

16. (No1) (HMR_4772No1)
   4 H+ [cytosol] + uroporphyrinogen I [cytosol] + 0.00087627 prot_P06132 [extracellular] -> 4 CO2 [cytosol] + coproporphyrinogen I [cytosol]
   Genes: UROD

17. (No1) (HMR_4755No1)
   3 O2 [mitochondria] + protoporphyrinogen IX [mitochondria] + 0.0055556 prot_P50336 [extracellular] -> 3 H2O2 [mitochondria] + protoporphyrin [mitochondria]
   Genes: PPOX

18. (No1) (HMR_4758No1)
   Fe2+ [mitochondria] + protoporphyrin [mitochondria] + 0.0027778 prot_P22830 [extracellular] -> 2 H+ [cytosol] + heme [mitochondria]
   Genes: FECH

19. (No1) (HMR_4764No1)
   biliverdin [cytosol] + H+ [cytosol] + NADH [cytosol] + 2.9301e-06 prot_P30043 [extracellular] -> bilirubin [cytosol] + NAD+ [cytosol]
   Genes: BLVRB

20. (No1) (HMR_8634No1)
   biliverdin [cytosol] + H+ [cytosol] + NADPH [cytosol] + 2.9301e-06 prot_P30043 [extracellular] -> bilirubin [cytosol] + NADP+ [cytosol]
   Genes: BLVRB